Nucleotide interconversion in Bifidobacterium kashiwanohense DSM 21854
Subsystem of AGORA 1.03 Bifidobacterium kashiwanohense DSM 21854, a genome-scale metabolic model of Bifidobacterium kashiwanohense DSM 21854. It holds 53 reactions and 28 genes.

- AMP + ATP <-> 2 ADP in the cytosol. Adenylate Kinase (EC 2.7.4.3), encoded by g.239945.CDS.295.
- AMP + triphosphate(5-) <-> ADP + Diphosphate in the cytosol. adenylate kinase (Inorganic triphosphate) (EC 2.7.4.3), encoded by g.239945.CDS.295.
- ATP -> 3,5-cyclic AMP(1-) + Diphosphate in the cytosol. Adenylate Cyclase (EC 4.6.1.1), encoded by (g.239945.CDS.1516 or g.239945.CDS.1417) or (g.239945.CDS.1417 or g.239945.CDS.1516).
- ADPribose + H2O -> AMP + 2 H+ + alpha-D-Ribose 5-phosphate in the cytosol. ADPribose Diphosphatase (EC 3.6.1.13), encoded by g.239945.CDS.274 or g.239945.CDS.288.
- L-aspartate(1-) + GTP + IMP -> N6-(1,2-Dicarboxyethyl)-AMP + GDP + 2 H+ + phosphate in the cytosol. Adenylosuccinate Synthase (EC 6.3.4.4), encoded by g.239945.CDS.1604.
- H2O + adenosine 3,5-bismonophosphate(4-) -> AMP + phosphate in the cytosol. 3, 5-Bisphosphate Nucleotidase (EC 3.1.3.7, 3.1.3.97), encoded by unknown gene.
- ATP + CMP <-> ADP + CDP in the cytosol. Cytidylate Kinase (CMP) (EC 2.7.4.14, 2.7.4.25), no gene assigned.
- ATP + CDP <-> ADP + CTP in the cytosol. Nucleoside-Diphosphate Kinase (ATP:CDP) (EC 2.7.4.6), no gene assigned.
- CTP + H2O + H+ -> Ammonium + UTP in the cytosol. dCTP deaminase (EC 3.5.4.13), encoded by g.239945.CDS.1788.
- ATP + Ammonium + UTP -> ADP + CTP + 2 H+ + phosphate in the cytosol. CTP Synthase (NH3) (EC 6.3.4.2), encoded by g.239945.CDS.1581 or g.239945.CDS.1467.
- CTP + Reduced thioredoxin -> dCTP + H2O + Oxidized thioredoxin in the cytosol. ribonucleoside-triphosphate reductase (CTP) (EC 1.17.4.2), encoded by g.239945.CDS.45.
- dCTP + H2O + H+ -> dUTP + Ammonium in the cytosol. dCTP deaminase (EC 3.5.4.13), encoded by g.239945.CDS.1788.
- ATP + dUDP <-> ADP + dUTP in the cytosol. Nucleoside-Diphosphate Kinase (ATP:dUDP) (EC 2.7.4.6), no gene assigned.
- ATP + dCDP <-> ADP + dCTP in the cytosol. Nucleoside-Diphosphate Kinase (ATP:dCDP) (EC 2.7.4.6), no gene assigned.
- ATP + UDP <-> ADP + UTP in the cytosol. Nucleoside-Diphosphate Kinase (ATP:UDP) (EC 2.7.4.6), encoded by unknown gene.
- Reduced thioredoxin + UTP -> dUTP + H2O + Oxidized thioredoxin in the cytosol. ribonucleoside-triphosphate reductase (UTP) (EC 1.17.4.2), encoded by g.239945.CDS.45.
- CDP + Reduced thioredoxin -> dCDP + H2O + Oxidized thioredoxin in the cytosol. Ribonucleoside-Diphosphate Reductase (CDP) (EC 1.17.4.1), encoded by (g.239945.CDS.1012 or g.239945.CDS.1448) and g.239945.CDS.1045 and g.239945.CDS.1877.
- ATP + dCMP <-> ADP + dCDP in the cytosol. Cytidylate Kinase (dCMP) (EC 2.7.4.13, 2.7.4.14, 2.7.4.25), no gene assigned.
- ATP + dGMP <-> ADP + dGDP in the cytosol. Deoxyguanylate Kinase (dGMP:ATP) (EC 2.7.4.12, 2.7.4.13, 2.7.4.8), encoded by g.239945.CDS.461 or g.239945.CDS.461.
- ATP + dGDP <-> ADP + dGTP in the cytosol. Nucleoside-Diphosphate Kinase (ATP:dGDP) (EC 2.7.4.6), no gene assigned.
- Deoxyuridine + phosphate <-> 2-Deoxy-D-ribose 1-phosphate + uracil in the cytosol. Deoxyuridine Phosphorylase (EC 2.4.2.1, 2.4.2.2, 2.4.2.3), encoded by g.239945.CDS.696 or g.239945.CDS.21.
- H2O + IMP + NAD+ -> H+ + NADH + Xanthosine 5-phosphate in the cytosol. IMP Dehydrogenase (EC 1.1.1.205), encoded by g.239945.CDS.1748 or g.239945.CDS.519.
- ATP + L-glutamine + H2O + Xanthosine 5-phosphate -> AMP + L-glutamate(1-) + GMP + 2 H+ + Diphosphate in the cytosol. GMP Synthase (EC 6.3.5.2), encoded by g.239945.CDS.1131 or g.239945.CDS.1859.
- ATP + GMP <-> ADP + GDP in the cytosol. Guanylate Kinase (GMP:ATP) (EC 2.7.4.8), encoded by g.239945.CDS.461 or g.239945.CDS.461.
- dATP + GMP <-> dADP + GDP in the cytosol. guanylate kinase (GMPdATP) (EC 2.7.4.8), encoded by g.239945.CDS.461.
- ATP + dADP <-> ADP + dATP in the cytosol. Nucleoside-Diphosphate Kinase (ATP:dADP) (EC 2.7.4.6), no gene assigned.
- ATP + dAMP(2-) <-> ADP + dADP in the cytosol. ATP:AMP Phosphotransferase Ec:2.7.4.11, encoded by g.239945.CDS.295.
- GMP + H2O -> Guanosine + phosphate in the cytosol. 5-Nucleotidase (GMP) (EC 3.1.3.5), no gene assigned.
- Guanosine + H2O -> Guanine + D-ribose in the cytosol. Guanosine ribohydrolase (EC 3.2.2.1, 3.2.2.8), encoded by g.239945.CDS.285 or g.239945.CDS.1465 or g.239945.CDS.824.
- Guanosine + H2O + H+ <-> Ammonium + xanthosine in the cytosol. Guanosine Aminohydrolase (EC 3.5.4.15), encoded by g.239945.CDS.990.
- phosphate + xanthosine <-> alpha-D-Ribose 1-phosphate + Xanthine in the cytosol. Purine-Nucleoside Phosphorylase (Xanthosine) (EC 2.4.2.-, 2.4.2.1), encoded by g.239945.CDS.696.
- Adenosine + phosphate <-> Adenine + alpha-D-Ribose 1-phosphate in the cytosol. Purine-Nucleoside Phosphorylase (Adenosine) (EC 2.4.2.1), encoded by g.239945.CDS.696.
- H2O + xanthosine -> D-ribose + Xanthine in the cytosol. Xanthosine hydrolase (EC 3.2.2.1), encoded by g.239945.CDS.1465 or g.239945.CDS.285 or g.239945.CDS.824.
- H2O + Xanthosine 5-phosphate -> phosphate + xanthosine in the cytosol. 5-Nucleotidase (XMP) (EC 3.1.3.5), no gene assigned.
- H2O + Inosine -> Hypoxanthine + D-ribose in the cytosol. Inosine hydrolase (EC 3.2.2.1, 3.2.2.2, 3.2.2.8), encoded by g.239945.CDS.824 or g.239945.CDS.1465 or g.239945.CDS.285.
- ATP + GDP <-> ADP + GTP in the cytosol. Nucleoside-Diphosphate Kinase (ATP:GDP) (EC 2.7.4.6), no gene assigned.
- ATP + IDP(3-) <-> ADP + ITP(3-) in the cytosol. Nucleoside-Diphosphate Kinase (ATP:IDP) (EC 2.7.4.6), no gene assigned.
- dAMP(2-) + H2O -> 2-deoxyadenosine + phosphate in the cytosol. 5-Nucleotidase (dAMP) (EC 3.1.3.5, 3.1.3.89), no gene assigned.
- AMP + H2O -> Adenosine + phosphate in the cytosol. 5-Nucleotidase (AMP) (EC 3.1.3.5), no gene assigned.
- Adenosine + ATP -> ADP + AMP + H+ in the cytosol. Adenosine Kinase (EC 2.7.1.20, 2.7.1.74), encoded by g.239945.CDS.629.
- dGMP + H2O -> Deoxyguanosine + phosphate in the cytosol. 5-Nucleotidase (dGMP) (EC 3.1.3.5, 3.1.3.89), no gene assigned.
- ADP + Reduced thioredoxin -> dADP + H2O + Oxidized thioredoxin in the cytosol. Ribonucleoside-Diphosphate Reductase (ADP) (EC 1.17.4.1), encoded by g.239945.CDS.1045 and (g.239945.CDS.1012 or g.239945.CDS.1448) and g.239945.CDS.1877.
- GDP + Reduced thioredoxin -> dGDP + H2O + Oxidized thioredoxin in the cytosol. Ribonucleoside-Diphosphate Reductase (GDP) (EC 1.17.4.1), encoded by g.239945.CDS.1045 and (g.239945.CDS.1012 or g.239945.CDS.1448) and g.239945.CDS.1877.
- Reduced thioredoxin + UDP -> dUDP + H2O + Oxidized thioredoxin in the cytosol. Ribonucleoside-Diphosphate Reductase (UDP) (EC 1.17.4.1), encoded by g.239945.CDS.1045 and (g.239945.CDS.1012 or g.239945.CDS.1448) and g.239945.CDS.1877.
- ATP + dUMP <-> ADP + dUDP in the cytosol. ATP:dUMP Phosphotransferase, encoded by g.239945.CDS.461.
- ATP + Reduced thioredoxin -> dATP + H2O + Oxidized thioredoxin in the cytosol. ribonucleoside-triphosphate reductase (ATP) (EC 1.17.4.2), encoded by g.239945.CDS.45.
- GTP + Reduced thioredoxin -> dGTP + H2O + Oxidized thioredoxin in the cytosol. ribonucleoside-triphosphate reductase (GTP) (EC 1.17.4.2), encoded by g.239945.CDS.45.
- ATP + Thymidine -> ADP + dTMP + H+ in the cytosol. Thymidine Kinase (ATP:Thymidine) (EC 2.7.1.145, 2.7.1.21), no gene assigned.
- ATP + dTMP -> ADP + dTDP in the cytosol. DTMP Kinase (EC 2.7.4.12, 2.7.4.13, 2.7.4.9), encoded by g.239945.CDS.1418.
- ATP + dTDP <-> ADP + dTTP in the cytosol. Nucleoside-Diphosphate Kinase (ATP:dTDP) (EC 2.7.4.6), no gene assigned.
- dTTP + H2O -> dTMP + H+ + Diphosphate in the cytosol. Nucleoside triphosphate pyrophosphorylase (dttp) (EC 3.6.1.19, 3.6.1.9), no gene assigned.
- dUMP + 5,10-Methylenetetrahydrofolate -> 7,8-Dihydrofolate + dTMP in the cytosol. Thymidylate Synthase (EC 2.1.1.45), encoded by g.239945.CDS.783.
- ATP + UMP <-> ADP + UDP in the cytosol. UMP Kinase (EC 2.7.4.14, 2.7.4.22, 2.7.4.4), encoded by g.239945.CDS.295 or g.239945.CDS.461.